Peptide metabolism in Bacteroides sp 3 1 19
Subsystem of AGORA2 Bacteroides sp 3 1 19, a genome-scale metabolic model of Bacteroides sp 3 1 19, version 2.01. It holds 18 reactions and 6 genes.

reaction | equation | compartment | EC | gene rule | PMID
Hydrolysis of L-alanyl-L-aspartate | L-alanyl-L-aspartate + Water <-> L-alanine + L-aspartate | cytosol | 3.4.11.23 | 469592.4.peg.1010 or 469592.4.peg.1148 or 469592.4.peg.1148 or 469592.4.peg.1736 or 469592.4.peg.1988 or 469592.4.peg.2198 or 469592.4.peg.3268 | -
Hydrolysis of L-alanyl-L-glutamine | L-alanyl-L-glutamine + Water <-> L-alanine + L-glutamine | cytosol | 3.4.11.23 | 469592.4.peg.1010 or 469592.4.peg.1148 or 469592.4.peg.1148 or 469592.4.peg.1736 or 469592.4.peg.1988 or 469592.4.peg.2198 or 469592.4.peg.3268 | -
Hydrolysis of L-alanyl-L-glutamate | L-alanyl-L-glutamate + Water <-> L-alanine + L-glutamate | cytosol | 3.4.11.23 | 469592.4.peg.1010 or 469592.4.peg.1148 or 469592.4.peg.1148 or 469592.4.peg.1736 or 469592.4.peg.1988 or 469592.4.peg.2198 or 469592.4.peg.3268 | -
Hydrolysis of L-alanylglycine | L-alanylglycine + Water <-> L-alanine + Glycine | cytosol | 3.4.11.23 | 469592.4.peg.1010 or 469592.4.peg.1148 or 469592.4.peg.1148 or 469592.4.peg.1736 or 469592.4.peg.1988 or 469592.4.peg.2198 or 469592.4.peg.3268 | -
Hydrolysis of L-alanyl-L-histidine | L-alanyl-L-histidine + Water <-> L-alanine + L-histidine | cytosol | 3.4.11.23 | 469592.4.peg.1010 or 469592.4.peg.1148 or 469592.4.peg.1148 or 469592.4.peg.1736 or 469592.4.peg.1988 or 469592.4.peg.2198 or 469592.4.peg.3268 | -
Hydrolysis of L-alanyl-L-leucine | L-alanyl-L-leucine + Water <-> L-alanine + L-leucine | cytosol | 3.4.11.23 | 469592.4.peg.1010 or 469592.4.peg.1148 or 469592.4.peg.1148 or 469592.4.peg.1736 or 469592.4.peg.1988 or 469592.4.peg.2198 or 469592.4.peg.3268 | -
Hydrolysis of L-alanyl-L-threonine | L-alanyl-L-threonine + Water <-> L-alanine + L-threonine | cytosol | 3.4.11.23 | 469592.4.peg.1010 or 469592.4.peg.1148 or 469592.4.peg.1148 or 469592.4.peg.1736 or 469592.4.peg.1988 or 469592.4.peg.2198 or 469592.4.peg.3268 | -
Hydrolysis of L-methionyl-L-alanine | Water + L-methionyl-L-alanine <-> L-alanine + L-methionine | cytosol | 3.4.11.23 | 469592.4.peg.1010 or 469592.4.peg.1148 or 469592.4.peg.1148 or 469592.4.peg.1736 or 469592.4.peg.1988 or 469592.4.peg.2198 or 469592.4.peg.3268 | -
Hydrolysis of Glycyl-L-methionine | Glycyl-L-methionine + Water <-> Glycine + L-methionine | cytosol | 3.4.11.23 | 469592.4.peg.1010 or 469592.4.peg.1148 or 469592.4.peg.1148 or 469592.4.peg.1736 or 469592.4.peg.1988 or 469592.4.peg.2198 or 469592.4.peg.3268 | -
Hydrolysis of Glycyl-L-asparagine | Glycyl-L-asparagine + Water <-> L-asparagine + Glycine | cytosol | 3.4.11.23 | 469592.4.peg.1010 or 469592.4.peg.1148 or 469592.4.peg.1148 or 469592.4.peg.1736 or 469592.4.peg.1988 or 469592.4.peg.2198 or 469592.4.peg.3268 | -
Hydrolysis of Glycyl-L-aspartate | Glycyl-L-aspartate + Water <-> L-aspartate + Glycine | cytosol | 3.4.11.23 | 469592.4.peg.1010 or 469592.4.peg.1148 or 469592.4.peg.1148 or 469592.4.peg.1736 or 469592.4.peg.1988 or 469592.4.peg.2198 or 469592.4.peg.3268 | -
Hydrolysis of Glycyl-L-glutamine | Glycyl-L-glutamine + Water <-> L-glutamine + Glycine | cytosol | 3.4.11.23 | 469592.4.peg.1010 or 469592.4.peg.1148 or 469592.4.peg.1148 or 469592.4.peg.1736 or 469592.4.peg.1988 or 469592.4.peg.2198 or 469592.4.peg.3268 | -
Hydrolysis of Glycyl-L-glutamate | Glycyl-L-glutamate + Water <-> L-glutamate + Glycine | cytosol | 3.4.11.23 | 469592.4.peg.1010 or 469592.4.peg.1148 or 469592.4.peg.1148 or 469592.4.peg.1736 or 469592.4.peg.1988 or 469592.4.peg.2198 or 469592.4.peg.3268 | -
Hydrolysis of Glycylleucine | Glycylleucine + Water <-> Glycine + L-leucine | cytosol | 3.4.11.2 | 469592.4.peg.1010 or 469592.4.peg.1148 or 469592.4.peg.1148 or 469592.4.peg.1736 or 469592.4.peg.1988 or 469592.4.peg.2198 or 469592.4.peg.3268 | -
Hydrolysis of Glycylphenylalanine | Glycylphenylalanine + Water <-> Glycine + L-phenylalanine | cytosol | 3.4.11.2 | 469592.4.peg.1010 or 469592.4.peg.1148 or 469592.4.peg.1148 or 469592.4.peg.1736 or 469592.4.peg.1988 or 469592.4.peg.2198 or 469592.4.peg.3268 | -
Hydrolysis of Prolylglycine | Glycylproline + Water <-> Glycine + L-proline | cytosol | 3.4.13.18 | 469592.4.peg.1010 or 469592.4.peg.1148 or 469592.4.peg.1148 or 469592.4.peg.1736 or 469592.4.peg.1988 or 469592.4.peg.2198 or 469592.4.peg.3268 | -
Hydrolysis of Glycyl-L-tyrosine | Glycyl-L-tyrosine + Water <-> Glycine + L-tyrosine | cytosol | 3.4.11.23 | 469592.4.peg.1010 or 469592.4.peg.1148 or 469592.4.peg.1148 or 469592.4.peg.1736 or 469592.4.peg.1988 or 469592.4.peg.2198 or 469592.4.peg.3268 | -
Gly-Cys aminopeptidase | Gly-Cys + Water -> L-cysteine + Glycine | cytosol | - | 469592.4.peg.1010 or 469592.4.peg.1148 or 469592.4.peg.1148 or 469592.4.peg.1736 or 469592.4.peg.1988 or 469592.4.peg.2198 or 469592.4.peg.3268 | -

Genes: 469592.4.peg.1010, 469592.4.peg.1148, 469592.4.peg.1736, 469592.4.peg.1988, 469592.4.peg.2198, 469592.4.peg.3268